A KEGG organism pathway
Organism: Sulfitobacter sp. DSM 110093 (Prokaryotes > Bacteria > Alphaproteobacteria > Rhodobacterales)
The steps and any description are KEGG's general ones. This genome's genes are matched to them by orthology.
Only part of this genome's gene assignments is listed here.

Reactions
- Pyruvate + Thiamin diphosphate => 2-(alpha-Hydroxyethyl)thiamine diphosphate. Pyruvate + Thiamin diphosphate <=> 2-(alpha-Hydroxyethyl)thiamine diphosphate + CO2 (R00014, EC 1.2.4.1). Catalysed by pyruvate dehydrogenase E1 component subunit beta: bfmBAB (DSM110093_01843); pyruvate dehydrogenase E1 component: aceE_2 (DSM110093_04199).
- 2-(alpha-Hydroxyethyl)thiamine diphosphate + Enzyme N6-(lipoyl)lysine <=> [Dihydrolipoyllysine-residue acetyltransferase] S-acetyldihydrolipoyllysine + Thiamin diphosphate (R03270, EC 1.2.4.1). Catalysed by pyruvate dehydrogenase E1 component subunit beta: bfmBAB; pyruvate dehydrogenase E1 component: aceE_2.
- Phosphoenolpyruvate => Pyruvate. ATP + Pyruvate <=> ADP + Phosphoenolpyruvate (R00200, EC 2.7.1.40). Catalysed by pyruvate kinase: ttuE_2 (DSM110093_03197).
- Acetate <=> Acetyl adenylate. ATP + Acetate <=> Diphosphate + Acetyl adenylate (R00316, EC 6.2.1.1). Catalysed by acetyl-CoA synthetase: acsA_2 (DSM110093_01210), acsA_3 (DSM110093_02074).
- Acetyl adenylate <=> Acetyl-CoA. Acetyl adenylate + CoA <=> AMP + Acetyl-CoA (R00236, EC 6.2.1.1). Catalysed by acetyl-CoA synthetase: acsA_2, acsA_3.
- Pyruvate => Oxaloacetate. ATP + Pyruvate + HCO3- <=> ADP + Orthophosphate + Oxaloacetate (R00344, EC 6.4.1.1). Catalysed by pyruvate carboxylase: cfiB (DSM110093_01131).
- Acetyl-CoA => Malonyl-CoA. ATP + Acetyl-CoA + HCO3- <=> ADP + Orthophosphate + Malonyl-CoA (R00742, EC 6.4.1.2). Catalysed by acetyl-CoA carboxylase, biotin carboxylase subunit: accC (DSM110093_01890); acetyl-CoA carboxylase carboxyl transferase subunit beta: accD (DSM110093_03275).
- Oxaloacetate <=> Phosphoenolpyruvate. ATP + Oxaloacetate <=> ADP + Phosphoenolpyruvate + CO2 (R00341, EC 4.1.1.49). Catalysed by phosphoenolpyruvate carboxykinase (ATP): pckA (DSM110093_03071).
- Phosphoenolpyruvate => Pyruvate. Nucleoside triphosphate + Pyruvate <=> NDP + Phosphoenolpyruvate (R02320, EC 2.7.1.40). Catalysed by pyruvate kinase: ttuE_2.
- (S)-Malate <=> Fumarate. (S)-Malate <=> Fumarate + H2O (R01082, EC 4.2.1.2). Catalysed by fumarate hydratase, class II: fumC (DSM110093_01645).
- Ethanol <=> Acetaldehyde. Ethanol + NAD+ <=> Acetaldehyde + NADH + H+ (R00754, EC 1.1.1.1). Catalysed by S-(hydroxymethyl)glutathione dehydrogenase / alcohol dehydrogenase: frmA_1 (DSM110093_01729), flhA_1 (DSM110093_02187), frmA_2 (DSM110093_02675).
- Methylglyoxal => Pyruvate. Methylglyoxal + NAD+ + H2O <=> Pyruvate + NADH + H+ (R00203, EC 1.2.1.22). Catalysed by lactaldehyde dehydrogenase / glycolaldehyde dehydrogenase: aldA_2 (DSM110093_02659).
- (S)-Lactaldehyde => (S)-Lactate. (S)-Lactaldehyde + NAD+ + H2O <=> (S)-Lactate + NADH + H+ (R01446, EC 1.2.1.22). Catalysed by lactaldehyde dehydrogenase / glycolaldehyde dehydrogenase: aldA_2.

Name of this pathway: Pyruvate metabolism - Sulfitobacter sp. DSM 110093
KEGG pathway sulm00620
Class: Metabolism > Carbohydrate metabolism
